Generated by homology with MetaCyc database (JunGeng/Microbiota-D3): palmitoleate biosynthesis I (from (5Z)-dodec-5-enoate)
Organism: Edwardsiella tarda
5 reactions and 3 genes.

reaction | equation | compartment | EC | gene rule | PMID
RXN-10659: 3-oxo-cis-Delta9-hexadecenoyl-[acp] reductase | 3-oxo-cis-D9-hexadecenoyl-ACPs + NADPH + H+ → 3-hydroxy-cis-D9-hexaecenoyl-ACPs + NADP+ | system | 1.1.1.100 | fabG | -
RXN-10660: 3-hydroxy cis Delta9-hexadecenoyl-[acp] dehydratase | 3-hydroxy-cis-D9-hexaecenoyl-ACPs → O-[S-(2E,9Z-hexadecadienoylpantetheine)-4'-phosphoryl]-L-serine residue + H2O | system | 4.2.1.59 | fabZ | -
RXN-9550: palmitoleoyl-[acp] thioesterase | O-(S-9Z-hexadecenoylpantetheine-4'-phosphoryl)-L-serine residue + H2O → Acyl carrier protein + palmitoleate + H+ | system | 3.1.2.14 | WP_005295181.1 | -
RXN-10655: 3-oxo-cis-Delta7-tetradecenoyl-[acp] reductase | 3-oxo-cis-D7-tetradecenoyl-ACPs + NADPH + H+ → 3-hydroxy-cis-D7-tetraecenoyl-ACPs + NADP+ | system | 1.1.1.100 | fabG | -
RXN-10656: 3-hydroxy cis Delta7-tetradecenoyl-[acp] dehydratase | 3-hydroxy-cis-D7-tetraecenoyl-ACPs → Trans-D2-cis-D7-tetradecenoyl-ACPs + H2O | system | 4.2.1.59 | fabZ | -